One subsystem of Asul (TANG-Wentao/SRP_MetabolicModel), a genome-scale metabolic model of an organism or community that the file does not name: 4 reactions and 9 genes.
The model file names no subsystems; reactions are grouped by the subsystem or pathway that their identifiers have in BiGG, VMH, KEGG or MetaCyc, so a group may be only a fragment of its pathway.

reaction | equation | compartment | EC | gene rule | PMID
butanoyl-CoA:acetyl-CoA C-butanoyltransferase | Butyryl-CoA + Acetyl-CoA <-> 3-Oxohexanoyl-CoA + CoA | cytosol | 2.3.1.9, 2.3.1.16 | ASULF_RS05570 and ASULF_RS07820 and ASULF_RS02385 | -
(S)-Hydroxyhexanoyl-CoA:NAD+ oxidoreductase | (S)-Hydroxyhexanoyl-CoA + NAD <-> H+ + NADH + 3-Oxohexanoyl-CoA | cytosol | 1.1.1.35, 1.1.1.211 | ASULF_RS00700 and ASULF_RS05875 and ASULF_RS07025 and ASULF_RS05925 | -
(S)-Hydroxyhexanoyl-CoA hydro-lyase | (S)-Hydroxyhexanoyl-CoA <-> (2E)-Hexenoyl-CoA + H2O | cytosol | 4.2.1.-, 4.2.1.74, 4.2.1.17 | ASULF_RS10260 and ASULF_RS08415 | -
(S)-3-Hydroxytetradecanoyl-CoA:NAD+ oxidoreductase | (S)-3-Hydroxytetradecanoyl-CoA + NAD <-> NADH + H+ + 3-Oxotetradecanoyl-CoA | cytosol | 1.1.1.35, 1.1.1.211 | ASULF_RS00700 and ASULF_RS05875 and ASULF_RS07025 and ASULF_RS05925 | -

Subsystem: Fatty acid elongation